Benzoate degradation in Paucilactobacillus hokkaidonensis JCM 18461
Subsystem of Lactobacillus hokkaidonensis JCM 18461 (Tjmoutinho/Lactobacillus), a genome-scale metabolic model of Paucilactobacillus hokkaidonensis JCM 18461. It holds 3 reactions and 4 genes.
The model file names no subsystems; reactions are grouped by the subsystem or pathway that their identifiers have in BiGG, VMH, KEGG or MetaCyc, so a group may be only a fragment of its pathway.

1. (S)-3-Hydroxybutanoyl-CoA:NADP+ oxidoreductase (rxn01452_c), EC 1.1.1.157
   NADP + (S)-3-Hydroxybutyryl-CoA ⇌ NADPH + H+ + Acetoacetyl-CoA  (cytosol)
   Genes: 1291742_._4_._peg_._190 or 1291742_._4_._peg_._190

2. 4-Carboxymuconolactone carboxy-lyase (rxn02483_c), EC 4.1.1.44
   H+ + 4-Carboxymuconolactone → CO2 + 3-oxoadipate-enol-lactone  (cytosol)
   Genes: 1291742_._4_._peg_._1044 or 1291742_._4_._peg_._3188 or 1291742_._4_._peg_._3189

3. 4-hydroxybenzoate,NADPH:oxygen oxidoreductase (1-hydroxylating, decarboxylating) (rxn00963_c), EC 1.14.13.64
   H2O + NADP + CO2 + Quinol → NADPH + O2 + 2 H+ + 4-Hydroxybenzoate  (cytosol)

Genes: 1291742_._4_._peg_._190, 1291742_._4_._peg_._1044, 1291742_._4_._peg_._3188, 1291742_._4_._peg_._3189